Histidine metabolism - Streptococcus pyogenes NZ131 (serotype M49)
KEGG pathway soz00340
Organism: Streptococcus pyogenes NZ131 (serotype M49) (Prokaryotes > Bacteria > Bacilli > Streptococcus)
The steps and any description are KEGG's general ones. This genome's genes are matched to them by orthology.
Class: Metabolism > Amino acid metabolism

Histidine degradation, histidine => N-formiminoglutamate => glutamate (module M00045, complete in this genome):
(1) L-Histidine => Urocanate. L-Histidine <=> Urocanate + Ammonia (R01168, EC 4.3.1.3). Catalysed by histidine ammonia-lyase: hutH (Spy49_1730).
(2) Urocanate => 4-Imidazolone-5-propanoate. 4-Imidazolone-5-propanoate <=> Urocanate + H2O (R02914, EC 4.2.1.49). Catalysed by urocanate hydratase: hutU (Spy49_1724).
(3) 4-Imidazolone-5-propanoate => N-Formimino-L-glutamate. 4-Imidazolone-5-propanoate + H2O <=> N-Formimino-L-glutamate (R02288, EC 3.5.2.7). Catalysed by imidazolonepropionase: hutI (Spy49_1723c).
(4) N-Formimino-L-glutamate => N-Formyl-L-glutamate. Reaction R02286. No gene is listed for this step.
(5) N-Formyl-L-glutamate => L-Glutamate. Reaction R00525. No gene is listed for this step.
  Alternative to steps 4-5: N-Formimino-L-glutamate => L-Glutamate. N-Formimino-L-glutamate + H2O <=> L-Glutamate + Formamide (R02285, EC 3.5.3.8). Catalysed by formiminoglutamase: hutG (Spy49_1731). Alternatively: 5-Formiminotetrahydrofolate + L-Glutamate <=> Tetrahydrofolate + N-Formimino-L-glutamate (R02287, EC 2.1.2.5). Catalysed by glutamate formiminotransferase / 5-formyltetrahydrofolate cyclo-ligase: Spy49_1725.

Compounds on the reference map, across all species:
L-Glutamate; 2-Oxoglutarate; L-Aspartate; 5-Phospho-alpha-D-ribose 1-diphosphate; L-Histidine; Carnosine; Histamine; N-Formimino-L-glutamate; Urocanate; L-Histidinol; N-Formyl-L-aspartate; N-Formyl-L-glutamate; L-Histidinol phosphate; N(pi)-Methyl-L-histidine; beta-Alanyl-N(pi)-methyl-L-histidine; 3-(Imidazol-4-yl)-2-oxopropyl phosphate; L-Histidinal; 1-(5-Phospho-D-ribosyl)-ATP; Phosphoribosyl-AMP; Imidazole-4-acetate; Imidazol-5-yl-pyruvate; N-Formimino-L-aspartate; 4-Imidazolone-5-propanoate; 1-(5-Phosphoribosyl)imidazole-4-acetate; D-erythro-1-(Imidazol-4-yl)glycerol 3-phosphate; 1-(5'-Phosphoribosyl)-5-amino-4-imidazolecarboxamide; 5-(5-Phospho-D-ribosylaminoformimino)-1-(5-phosphoribosyl)-imidazole-4-carboxamide; N-(5'-Phospho-D-1'-ribulosylformimino)-5-amino-1-(5''-phospho-D-ribosyl)-4-imidazolecarboxamide; N-Methylhistamine; Imidazole-4-acetaldehyde; (1-Ribosylimidazole)-4-acetate; 4-Imidazolone-5-acetate; 4-(beta-Acetylaminoethyl)imidazole; Hydantoin-5-propionate; Imidazole lactate; Ergothioneine; Thiourocanic acid; 4-Oxoglutaramate; Hercynine; Methylimidazole acetaldehyde; Methylimidazoleacetic acid; N-Carbamyl-L-glutamate; Isoglutamine; Formylisoglutamine; Dihydrourocanate; S-(Hercyn-2-yl)-L-cysteine S-oxide; gamma-L-Glutamyl-S-(hercyn-2-yl)-L-cysteine S-oxide

Modules complete in this genome:
  Histidine degradation, histidine => N-formiminoglutamate => glutamate (M00045)

Related pathways:
  Pentose phosphate pathway; Purine metabolism; Alanine, aspartate and glutamate metabolism
